rBioNetDB (TheMEMOLab/SalmonMicrobialGenomeAtlas_SMGA): Xylene degradation
Organism: an organism or community that the file does not name
5 reactions.
The model file names no subsystems; reactions are grouped by the subsystem or pathway that their identifiers have in BiGG, VMH, KEGG or MetaCyc, so a group may be only a fragment of its pathway.

1. 2MBOHOR
   NAD+ + 2mboh <=> H+ + NADH + 2mbaldh  (cytosol)

2. 2MBALDOR
   H2O + NADP+ + 2mbaldh <=> NADPH + 2 H+ + 2mbnzt  (cytosol)

3. HCMODCL
   H+ + 2hcomd <=> CO2 + 2homd  (cytosol)

4. HMODAH
   H2O + 2homd <=> H+ + isobut + 2-Oxopent-4-enoate  (cytosol)

5. HMSALD
   H+ + Acetate + 2-Oxopent-4-enoate <=> H2O + 2h6oh24dnt  (cytosol)